Valine, leucine, and isoleucine metabolism in Helicobacter pylori GAM265BSii
Subsystem of AGORA2 Helicobacter pylori GAM265BSii, a genome-scale metabolic model of Helicobacter pylori GAM265BSii, version 2.01. It holds 13 reactions and 7 genes.
Reactions are grouped by the subsystem they have in other AGORA2 strains.

- (S)-2-Aceto-2-hydroxybutanoate <=> (R)-3-Hydroxy-3-methyl-2-oxopentanoate in the cytoplasm. (S)-2-Aceto-2-hydroxybutanoate isomerase (EC 1.1.1.86, 5.4.99.3), encoded by HMPREF1421_RS06745 or WP_001958226.1 or HMPREF1421_RS06745 or WP_001958226.1.
- (R)-2,3-Dihydroxy-3-methylpentanoate + NADP+ <=> (R)-3-Hydroxy-3-methyl-2-oxopentanoate + H+ + NADPH in the cytoplasm. (R)-2,3-Dihydroxy-3-methylpentanoate:NADP+ oxidoreductase (EC 1.1.1.86), encoded by WP_001958226.1 or HMPREF1421_RS06745 or HMPREF1421_RS06745 or WP_001958226.1.
- 2-Oxoglutarate + L-isoleucine <=> 3-methyl-2-oxopentanoate + L-glutamate in the cytoplasm. Isoleucine Transaminase (EC 2.6.1.42), encoded by 1159049.3.4_18.peg.
- 3-methyl-2-oxopentanoate + CoA + NAD+ => 2-methylbutanoyl-CoA(4-) + CO2 + NADH in the cytoplasm. 2-oxoisovalerate dehydrogenase (acylating; 3-methyl-2-oxopentanoate) (EC 1.2.1.25), no gene assigned.
- 2-Oxoglutarate + L-leucine <=> 4-methyl-2-oxopentanoate + L-glutamate in the cytoplasm. Leucine Transaminase (EC 2.6.1.42, 2.6.1.6, 2.6.1.67), encoded by 1159049.3.4_18.peg.
- 4-methyl-2-oxopentanoate + CoA + NAD+ <=> CO2 + Isovaleryl-CoA + NADH in the cytoplasm. 2-oxoisovalerate dehydrogenase (acylating; 4-methyl-2-oxopentaoate) (EC 1.2.1.25), no gene assigned.
- 2-Oxoglutarate + L-valine <=> 3-methyl-2-oxobutanoate + L-glutamate in the cytoplasm. Valine Transaminase (EC 2.6.1.42, 2.6.1.6), encoded by 1159049.3.4_18.peg.
- (R)-2,3-Dihydroxy-3-methylbutanoate + NADP+ <=> (S)-2-Acetolactate + H+ + NADPH in the cytoplasm. ketol-acid reductoisomerase (2,3-dihydroxy-3-methylbutanoate) (EC 1.1.1.86), encoded by 1159049.3.1414.peg.
- (S)-2-Acetolactate <=> 2-Oxo-3-hydroxyisovalerate in the cytoplasm. (S)-2-Acetolactate isomerase (EC 5.4.99.3, 1.1.1.86), encoded by 1159049.3.1414.peg.
- (R)-2,3-Dihydroxy-3-methylbutanoate + NADP+ <=> 2-Oxo-3-hydroxyisovalerate + H+ + NADPH in the cytoplasm. ketol-acid reductoisomerase (2,3-dihydroxy-3-methylbutanoate) (EC 1.1.1.86), encoded by 1159049.3.1414.peg.
- (S)-2-Aceto-2-hydroxybutanoate + H+ + NADPH <=> (R)-2,3-Dihydroxy-3-methylpentanoate + NADP+ in the cytoplasm. ketol-acid reductoisomerase (2-Acetolactate) (EC 1.1.1.86), encoded by 1159049.3.1414.peg.
- 2-methylacetoacetyl-CoA(4-) + CoA => Acetyl-CoA + Propanoyl-CoA in the cytoplasm. 2-Methylacetyl-CoA thiolase (EC 2.3.1.16), encoded by HMPREF1421_RS03300.
- Acetoacetate + Succinyl-CoA <=> Acetoacetyl-CoA + Succinate in the cytoplasm. 3-oxoacid CoA-transferase (Succinyl-CoA: acetoacetate) (EC 2.8.3.5), encoded by HMPREF1421_RS03310 or HMPREF1421_RS03305.

Genes: WP_001958226.1, HMPREF1421_RS06745, 1159049.3.1414.peg, 1159049.3.4_18.peg, HMPREF1421_RS03300, HMPREF1421_RS03310, HMPREF1421_RS03305